thiazole biosynthesis I (facultative anaerobic bacteria) in Bifidobacterium catenulatum DSM 16992 = JCM 1194 = LMG 11043
Subsystem of Generated by homology with MetaCyc database (JunGeng/Microbiota-D3), a genome-scale metabolic model of Bifidobacterium catenulatum DSM 16992 = JCM 1194 = LMG 11043. It holds 3 reactions and 3 genes.

1. cysteine desulfurase;L-cysteine:[protein cysteine] sulfurtransferase
   L-cysteine + -Cys- -> L-alanine + C15812  (system)
   Genes: BBCT_RS05955 [WP_003834373.1]
   Rhea 17458; KEGG R07460

2. 1-deoxy-D-xylulose-5-phosphate synthase;1-deoxy-D-xylulose 5-phosphate synthase;1-deoxyxylulose-5-phosphate synthase, EC 2.2.1.7
   D-glyceraldehyde 3-phosphate + H+ + pyruvate -> CO2 + 1-deoxy-D-xylulose 5-phosphate  (system)
   Genes: BBCT_RS02605 [WP_003836412.1]
   Rhea 12606; KEGG R05636

3. thiazole synthase;1-deoxy-D-xylulose 5-phosphate:thiol sulfurtransferase, EC 2.8.1.10
   2-iminoacetate + 1-deoxy-D-xylulose 5-phosphate + C-terminal Gly-NH-CH(2)-C(O)SH residue -> 2-[(2R,5Z)-2-carboxy-4-methylthiazol-5(2H)-ylidene]ethyl phosphate + C-terminal Gly-Gly residue + 2 H2O  (system)
   Genes: WP_095279726.1
   Evidence: PMID 14567704
   Rhea 26300; KEGG R10247

Genes: BBCT_RS05955, BBCT_RS02605, WP_095279726.1